One subsystem of AGORA2 Lactobacillus iners SPIN 1401G, a genome-scale metabolic model of Lactobacillus iners SPIN 1401G, version 2.01: 146 reactions and 118 genes.
Reactions are grouped by the subsystem they have in other AGORA2 strains.

1. Demand for ATP, Cytosolic
   ATP + H2O → ADP + H+ + phosphate  (cytoplasm)

2. DNA replication
   → DNA replication  (cytoplasm)
   Genes: HMPREF9210_RS02395 and (HMPREF9210_RS00810 or WP_006738038.1) and unknown genes and HMPREF9210_RS05940 and HMPREF9210_RS00830 and HMPREF9210_RS02765 and HMPREF9210_RS04905 and HMPREF9210_RS02760 and HMPREF9210_RS05625 and (HMPREF9210_RS00815 or gyrB [WP_006729290.1]) and (HMPREF9210_RS01310 or HMPREF9210_RS05975) and HMPREF9210_RS05905 and (WP_006737390.1 or HMPREF9210_RS05945) and (HMPREF9210_RS01730 or WP_006737632.1) and HMPREF9210_RS05215 and HMPREF9210_RS06085 and HMPREF9210_RS02100 and (HMPREF9210_RS00800 or ssb [WP_006729287.1]) and HMPREF9210_RS04880 and HMPREF9210_RS00835 and HMPREF9210_RS02400 and (WP_006736530.1 or HMPREF9210_RS05845)

3. Protein biosynthesis
   → Protein biosynthesis  (cytoplasm)
   Genes: (HMPREF9210_RS05210 or WP_006733234.1) and HMPREF9210_RS00795 and HMPREF9210_RS03805 and HMPREF9210_RS00785 and HMPREF9210_RS01995 and HMPREF9210_RS03850 and unknown gene and HMPREF9210_RS03860 and HMPREF9210_RS03310 and HMPREF9210_RS03755 and HMPREF9210_RS03820 and HMPREF9210_RS01145 and HMPREF9210_RS03790 and HMPREF9210_RS03795 and HMPREF9210_RS02000 and HMPREF9210_RS03735 and HMPREF9210_RS01270 and HMPREF9210_RS05330 and HMPREF9210_RS01790 and HMPREF9210_RS03870 and HMPREF9210_RS03835 and HMPREF9210_RS03915 and HMPREF9210_RS02085 and HMPREF9210_RS04460 and HMPREF9210_RS00470 and HMPREF9210_RS03530 and HMPREF9210_RS06075 and HMPREF9210_RS05605 and HMPREF9210_RS01770 and HMPREF9210_RS03750 and HMPREF9210_RS03855 and HMPREF9210_RS03710 and HMPREF9210_RS03825 and HMPREF9210_RS03585 and HMPREF9210_RS03845 and HMPREF9210_RS03800 and HMPREF9210_RS02750 and HMPREF9210_RS03535 and HMPREF9210_RS00580 and HMPREF9210_RS04185 and HMPREF9210_RS03865 and unknown gene and HMPREF9210_RS03815 and HMPREF9210_RS03830 and HMPREF9210_RS01795 and HMPREF9210_RS02745 and HMPREF9210_RS03810 and HMPREF9210_RS02095 and HMPREF9210_RS01925 and HMPREF9210_RS03540 and HMPREF9210_RS01225 and HMPREF9210_RS03705 and HMPREF9210_RS03580 and HMPREF9210_RS03745 and HMPREF9210_RS03325 and HMPREF9210_RS00840 and HMPREF9210_RS05350 and HMPREF9210_RS00805 and HMPREF9210_RS01740 and HMPREF9210_RS03875 and HMPREF9210_RS02495 and HMPREF9210_RS03780 and HMPREF9210_RS03385 and HMPREF9210_RS03785 and HMPREF9210_RS02740 and HMPREF9210_RS00190 and HMPREF9210_RS06080 and HMPREF9210_RS01210 and HMPREF9210_RS03840 and HMPREF9210_RS04290 and HMPREF9210_RS03775 and HMPREF9210_RS01140 and HMPREF9210_RS05985 and HMPREF9210_RS04360 and HMPREF9210_RS05685 and HMPREF9210_RS02080 and HMPREF9210_RS04295

4. RNA transcription
   → RNA transcription  (cytoplasm)
   Genes: HMPREF9210_RS00940 and HMPREF9210_RS03270 and HMPREF9210_RS00945 and (HMPREF9210_RS00845 or rnpA [WP_006729296.1]) and HMPREF9210_RS01220 and unknown gene and HMPREF9210_RS01320 and unknown gene and (WP_006730147.1 or HMPREF9210_RS01725) and (WP_006734210.1 or HMPREF9210_RS05630) and HMPREF9210_RS03740 and HMPREF9210_RS03275 and HMPREF9210_RS05885

Boundary reactions, cytoplasm, leaves the system: 5-deoxyribose; Sodium; L-homocysteine; KDO(2)-lipid IV(A) with laurate; teichuronic acid (GlcA + GalNac, 45 repeating unit).

Boundary reactions, extracellular, both ways: meso-2,6-Diaminoheptanedioate; 4-Aminobenzoate; 4-Amino-5-hydroxymethyl-2-methylpyrimidine; 4-hydroxybenzoate; 5-Fluorouracil; chenodeoxycholate; protein-linked serine or threonine residue (O-glycosylation site); T antigen (core 1); Tn antigen; Acetate; Acetaldehyde; N-acetyl-D-galactosamine; N-acetyl-D-glucosamine; N-acetylneuraminate; D-alanine; L-alanine; L-alanyl-L-aspartate; L-alanyl-L-glutamine; L-alanyl-L-glutamate; L-alanylglycine; L-alanyl-L-histidine; L-alanyl-L-leucine; L-alanyl-L-threonine; Allantoin; L-arabinose; Arbutin; L-arginine; calcium(2+); Cadmium; L-cysteinylglycine; Cholate; Chloride; Carbon dioxide; Co2+; Core 2; Core 3; Core 4; Core 5; Core 6; Core 7; Core 8; cytosine; Cu2+; deoxycholic acid; glycochenodeoxycholate; disialyl-T antigen; Ethanol; F1alpha; 5-Fluorocytosine; Fe3+; Folate; D-Fructose; D-Galactose; galactitol; D-Glucosamine; glycocholate; D-glucose; L-glutamine; Glycine; Glycyl-L-asparagine; Glycyl-L-aspartate; glycine betaine; Glycerol; Glycerol 3-phosphate; Gly-Cys; Glycyl-L-glutamine; Glycyl-L-glutamate; Glycylleucine; Glycyl-L-methionine; Glycylphenylalanine; Glycylproline; Glycyl-L-tyrosine; GlcNAc-alpha-1,4-Core 1; GlcNAc-alpha-1,4-Core 2; proton; Water; L-histidine; Hypoxanthine; L-isoleucine; potassium; L-lactate; Lactose; L-leucine; L-lysine; Maltose; Maltohexaose; maltotriose; D-Mannose; D-Methionine; L-methionine; L-methionyl-L-alanine; L-methionine-R-sulfoxide; L-Methionine Sulfoxide; magnesium; Mn2+; D-Mannitol; Menaquinone 7; Sodium; Nicotinate; Ammonium; O2; octadecanoate (n-C18:0); L-phenylalanine; Protoheme; hydrogenphosphate; (R)-Pantothenate; Diphosphate; L-proline; Putrescine; Pyridoxine; Riboflavin; sialyl-T antigen; sialyl-Tn antigen; Salicin; D-glucitol; D-serine; L-serine; Siroheme; sulfate; Spermidine; Succinate; Sucrose; Taurine; taurocholate; taurochenodeoxycholate; Taurodeoxycholic acid; Thiamin; L-threonine; Trehalose; L-tryptophan; L-tyrosine; uracil; L-valine; Xanthine; Zinc.

Boundary reactions, cytoplasm, both ways: Produced biomass; Peptidoglycan polymer (n-1 subunits).

Subsystem: Exchange/demand reaction